Pathway: O-Antigen repeat unit biosynthesis - Mannheimia haemolytica 89010807N lktA-
KEGG pathway mhay00542
Organism: Mannheimia haemolytica 89010807N lktA- (Prokaryotes > Bacteria > other Gammaproteobacteria > Mannheimia)
Projected from a reference pathway through KEGG orthologs, so not all of it need apply to this organism.
Class: Metabolism > Glycan biosynthesis and metabolism

[Genes]
* VK67_01255: UDP-phosphate N-acetylglucosaminyl 1-phosphate transferase [K02851; EC 2.7.8.33, 2.7.8.35]
